A KEGG organism pathway
Organism: Escherichia coli O8 IAI1 (commensal) (Prokaryotes > Bacteria > Enterobacteria > Escherichia)
Genes are placed on KEGG's reference pathway by orthology. The organism may not use every step.

Reaction sequence 1:
1) L-Valine <=> 3-Methyl-2-oxobutanoic acid. L-Valine + 2-Oxoglutarate <=> 3-Methyl-2-oxobutanoic acid + L-Glutamate (R01214, EC 2.6.1.42). Catalysed by branched-chain amino acid aminotransferase: ilvE (ECIAI1_3957).
2) 3-Methyl-2-oxobutanoic acid => 2-Dehydropantoate. 5,10-Methylenetetrahydrofolate + 3-Methyl-2-oxobutanoic acid + H2O <=> Tetrahydrofolate + 2-Dehydropantoate (R01226, EC 2.1.2.11). Catalysed by 3-methyl-2-oxobutanoate hydroxymethyltransferase: panB (ECIAI1_0132).
3) 2-Dehydropantoate <=> (R)-Pantoate. (R)-Pantoate + NADP+ <=> 2-Dehydropantoate + NADPH + H+ (R02472, EC 1.1.1.169). Catalysed by 2-dehydropantoate 2-reductase: panE (ECIAI1_0425).
4) New starting compound: L-Aspartate => beta-Alanine. L-Aspartate <=> beta-Alanine + CO2 (R00489, EC 4.1.1.11). Catalysed by aspartate 1-decarboxylase: panD (ECIAI1_0129).
5) (R)-Pantoate + beta-Alanine => Pantothenate. ATP + (R)-Pantoate + beta-Alanine <=> AMP + Diphosphate + Pantothenate (R02473, EC 6.3.2.1). Catalysed by pantoate--beta-alanine ligase: panC (ECIAI1_0131).

Reaction sequence 2:
1) Pantothenate => D-4'-Phosphopantothenate. ATP + Pantothenate <=> ADP + D-4'-Phosphopantothenate (R03018, EC 2.7.1.33). Catalysed by type I pantothenate kinase: coaA (ECIAI1_4191).
2) D-4'-Phosphopantothenate => (R)-4'-Phosphopantothenoyl-L-cysteine. CTP + D-4'-Phosphopantothenate + L-Cysteine <=> CMP + Diphosphate + (R)-4'-Phosphopantothenoyl-L-cysteine (R04231, EC 6.3.2.5). Catalysed by phosphopantothenoylcysteine decarboxylase / phosphopantothenate---cysteine ligase: dfp (ECIAI1_3810).
3) (R)-4'-Phosphopantothenoyl-L-cysteine => Pantetheine 4'-phosphate. (R)-4'-Phosphopantothenoyl-L-cysteine <=> Pantetheine 4'-phosphate + CO2 (R03269, EC 4.1.1.36). Catalysed by phosphopantothenoylcysteine decarboxylase / phosphopantothenate---cysteine ligase: dfp.
4) Pantetheine 4'-phosphate <=> Dephospho-CoA. ATP + Pantetheine 4'-phosphate <=> Diphosphate + Dephospho-CoA (R03035, EC 2.7.7.3). Catalysed by pantetheine-phosphate adenylyltransferase: coaD (ECIAI1_3804).
5) Dephospho-CoA => CoA. ATP + Dephospho-CoA <=> ADP + CoA (R00130, EC 2.7.1.24). Catalysed by dephospho-CoA kinase: coaE (ECIAI1_0101).

Further reactions:
- Pantetheine 4'-phosphate <=> Dephospho-CoA. Dephospho-CoA + H2O <=> Pantetheine 4'-phosphate + AMP (R03036, EC 3.6.1.9). Catalysed by nucleoside triphosphate diphosphatase: mazG (ECIAI1_2889).
- CoA + Apo-[acyl-carrier protein] => Acyl-carrier protein + Adenosine 3',5'-bisphosphate. CoA + Apo-[acyl-carrier protein] <=> Adenosine 3',5'-bisphosphate + Acyl-carrier protein (R01625, EC 2.7.8.7, 2.7.8.-). Catalysed by holo-[acyl-carrier protein] synthase: acpS (ECIAI1_2674); 4'-phosphopantetheinyl transferase: acpT (ECIAI1_3622).
- Acyl-carrier protein => Pantetheine 4'-phosphate + Apo-[acyl-carrier protein]. Acyl-carrier protein + H2O <=> Pantetheine 4'-phosphate + Apo-[acyl-carrier protein] (R01623, EC 3.1.4.14). Catalysed by acyl carrier protein phosphodiesterase: acpH (ECIAI1_0404).
- Pyruvate => (S)-2-Acetolactate. (S)-2-Acetolactate + CO2 <=> 2 Pyruvate (R00226, EC 2.2.1.6). Catalysed by acetolactate synthase I/II/III large subunit: ilvI (ECIAI1_0077), ilvG (ECIAI1_3955), ilvB (ECIAI1_3847); acetolactate synthase I/III small subunit: ilvH (ECIAI1_0078), ilvN (ECIAI1_3846); acetolactate synthase II small subunit: ilvM (ECIAI1_3956).
- (S)-2-Acetolactate => (R)-2,3-Dihydroxy-3-methylbutanoate. (R)-2,3-Dihydroxy-3-methylbutanoate + NADP+ <=> (S)-2-Acetolactate + NADPH + H+ (R04439, EC 1.1.1.86). Catalysed by ketol-acid reductoisomerase: ilvC (ECIAI1_3961).
- (R)-2,3-Dihydroxy-3-methylbutanoate => 3-Methyl-2-oxobutanoic acid. (R)-2,3-Dihydroxy-3-methylbutanoate <=> 3-Methyl-2-oxobutanoic acid + H2O (R04441, EC 4.2.1.9). Catalysed by dihydroxy-acid dehydratase: ilvD (ECIAI1_3958).
- 5,6-Dihydrouracil <=> Uracil. 5,6-Dihydrouracil + NAD+ <=> Uracil + NADH + H+ (R00977, EC 1.3.1.1). Catalysed by dihydropyrimidine dehydrogenase (NAD+) subunit PreT: yeiT (ECIAI1_2223); dihydropyrimidine dehydrogenase (NAD+) subunit PreA: yeiA (ECIAI1_2224).
- 5,6-Dihydrouracil => 3-Ureidopropionate. 5,6-Dihydrouracil + H2O <=> 3-Ureidopropionate (R02269, EC 3.5.2.2). Catalysed by dihydropyrimidinase: hyuA (ECIAI1_2993).
- Pantetheine => Pantetheine 4'-phosphate. ATP + Pantetheine <=> ADP + Pantetheine 4'-phosphate (R02971, EC 2.7.1.33). Catalysed by type I pantothenate kinase: coaA.
- N-((R)-Pantothenoyl)-L-cysteine => (R)-4'-Phosphopantothenoyl-L-cysteine. ATP + N-((R)-Pantothenoyl)-L-cysteine <=> ADP + (R)-4'-Phosphopantothenoyl-L-cysteine (R04391, EC 2.7.1.33). Catalysed by type I pantothenate kinase: coaA.

The pathway described above: Pantothenate and CoA biosynthesis - Escherichia coli O8 IAI1 (commensal)
KEGG pathway ecr00770
Class: Metabolism > Metabolism of cofactors and vitamins

Modules complete in this genome:
- Valine/isoleucine biosynthesis, pyruvate => valine / 2-oxobutanoate => isoleucine (M00019)
- Pantothenate biosynthesis, valine/L-aspartate => pantothenate (M00119)
- Coenzyme A biosynthesis, pantothenate => CoA (M00120)
